Cardiolipin Biosynthesis CL(14:1(11Z)/15:1(11Z)/16:1(9Z)/25:0) (PW009853)

Organism: Saccharomyces cerevisiae S288C
Source: YMDB

Reactions of these enzymes among the pathway's metabolites
1. PA(14:1(11Z)/15:1(11Z)) + Hydrogen Ion + Cytidine triphosphate => Pyrophosphate + CDP-DG(14:1(11Z)/15:1(11Z)); enzyme: Phosphatidate cytidylyltransferase (CDS1), Phosphatidate cytidylyltransferase, mitochondrial (TAM41)
2. CDP-DG(14:1(11Z)/15:1(11Z)) + Glycerol 3-phosphate => PGP(16:0/16:0) + Hydrogen Ion + Cytidine monophosphate; enzyme: CDP-diacylglycerol--glycerol-3-phosphate 3-phosphatidyltransferase (PGS1)
3. PGP(16:0/16:0) + water => phosphate + PG(16:0/16:0); enzyme: Phosphatidylglycerophosphatase GEP4, mitochondrial (GEP4)
4. PG(16:0/16:0) + CDP-DG(16:1(9Z)/25:0) => Cytidine monophosphate + Hydrogen Ion + CL(14:1(11Z)/15:1(11Z)/16:1(9Z)/25:0); enzyme: Cardiolipin synthase (CRD1)
5. CL(14:1(11Z)/15:1(11Z)/16:1(9Z)/25:0) => 1-MLCL(0:0/16:0/16:0/16:0); enzyme: Cld1p (N1P9W4)
6. 2-MLCL(16:0/16:0/16:0/0:0) => CL(14:1(11Z)/15:1(11Z)/16:1(9Z)/25:0); enzyme: Taz1p (N1NWI7)

Proteins
Probable 1-acyl-sn-glycerol-3-phosphate acyltransferase (SLC1, YDL052C, P33333); Glycerol-3-phosphate O-acyltransferase 1 (GPT1, YBL011W, P32784); Glycerol-3-phosphate O-acyltransferase 2 (GPT2, YKR067W, P36148); Lysophospholipid acyltransferase (ALE1, YOR175C, Q08548); CDP-diacylglycerol--glycerol-3-phosphate 3-phosphatidyltransferase (PGS1, YCL004W, P25578); Phosphatidate cytidylyltransferase (CDS1, YBR029C, P38221); Cardiolipin synthase (CRD1, YDL142C, Q07560); Lipase 5 (TGL5, YOR081C, Q12043); Lipase 4 (TGL4, YKR089C, P36165); Phosphatidylglycerophosphatase GEP4, mitochondrial (GEP4, YHR100C, P38812); Taz1p (N1NWI7); Cld1p (N1P9W4); Mitochondrial distribution and morphology protein 35 (MDM35, YKL053C-A, O60200); Mitochondrial distribution and morphology protein 10 (MDM10, YAL010C, P18409); Maintenance of mitochondrial morphology protein 1 (MMM1, YLL006W, P41800); Mitochondrial distribution and morphology protein 34 (MDM34, YGL219C, P53083); Phosphatidate cytidylyltransferase, mitochondrial (TAM41, YGR046W, P53230); Protein UPS1, mitochondrial (UPS1, YLR193C, Q05776); Lysophosphatidic acid:oleoyl-CoA acyltransferase 1 (LOA1, YPR139C, Q06508); Mitochondrial distribution and morphology protein 12 (MDM12, YOL009C, Q92328)

Metabolites
Coenzyme A; Glycerol 3-phosphate; Pyrophosphate; LPA(16:0/0:0); Cytidine triphosphate; Palmityl-CoA; Dihydroxyacetone phosphate; Cytidine monophosphate; NADPH; NADP; hexadec-2-enoyl-CoA; palmitoyl-CoA; hydron; water; phosphate; PA(16:0/16:1(9Z)); CL(14:1(11Z)/15:1(11Z)/16:1(9Z)/25:0); 1-MLCL(0:0/16:0/16:0/16:0); 2-MLCL(16:0/16:0/16:0/0:0); CDP-DG(14:1(11Z)/15:1(11Z)); CDP-DG(16:1(9Z)/25:0); PA(14:1(11Z)/15:1(11Z)); PGP(16:0/16:0); PG(16:0/16:0); Glycerone phosphate